Path2Models BMID000000141692: Porphyrin and chlorophyll metabolism
Organism: Staphylococcus epidermidis (strain ATCC 12228)
20 reactions and 31 genes.
The model assigns no subsystems; reactions are grouped by the KEGG pathway of their KEGG reaction, so a group may be only a fragment of its pathway. Arrows are two-way because the pipeline did not curate directions.

1. protoheme IX farnesyltransferase (MNXR55622_i), EC 2.5.1.-
   H2O + heme b + Farnesyl diphosphate <=> diphosphate(3-) + ferroheme o  (intracellular)
   Genes: SE0815 or MetaCyc_GCDG_820_MONOMER

2. R07412 (MNXR2936_i)
   ferroheme o <=> heme a  (intracellular)
   Genes: SE0814

3. L-glutamate:tRNA(Glu) ligase (AMP-forming) (MNXR48752_i), EC 6.1.1.17, 6.1.1.24
   ATP + L-glutamate + tRNA(Glu) <=> diphosphate(3-) + AMP + L-glutamyl-tRNA(Glu)  (intracellular)
   Genes: SE0290 or MetaCyc_GCDG_292_MONOMER

4. L-glutamate-semialdehyde: NADP+ oxidoreductase(L-glutamyl-tRNA(Glu)-forming) (MNXR48203_i), EC 1.2.1.70
   H(+) + NADPH + L-glutamyl-tRNA(Glu) <=> (S)-4-amino-5-oxopentanoic acid zwitterion + NADP(+) + tRNA(Glu)  (intracellular)
   Genes: SE1347 or MetaCyc_GCDG_1353_MONOMER

5. (S)-4-Amino-5-oxopentanoate 4,5-aminomutase (MNXR2422_i), EC 5.4.3.8
   5-aminolevulinate <=> (S)-4-amino-5-oxopentanoic acid zwitterion  (intracellular)
   Genes: SE1342 or SE1548 or MetaCyc_GCDG_1348_MONOMER or MetaCyc_GCDG_1593_MONOMER

6. protoheme ferro-lyase (protoporphyrin-forming) (MNXR55401_i), EC 4.99.1.1
   2 H(+) + heme b <=> Fe(2+) + Protoporphyrin  (intracellular)
   Genes: SE1512 or MetaCyc_GCDG_819_MONOMER or MetaCyc_GCDG_1526_MONOMER

7. Fe(II):oxygen oxidoreductase (MNXR2250_i), EC 1.16.3.1
   4 H(+) + 4 Fe(2+) + dioxygen <=> 4 Fe(3+) + 2 H2O  (intracellular)
   Genes: SE1578

8. S-Adenosyl-L-methionine:uroporphyrin-III C-methyltransferase (MNXR55914_i), EC 4.99.1.4
   H(+) + 2 H(+) + siroheme <=> Fe(2+) + sirohydrochlorin  (intracellular)
   Genes: SE2177 or MetaCyc_GCDG_2237_MONOMER

9. S-Adenosyl-L-methionine:uroporphyrin-III C-methyltransferase (MNXR32398_i), EC 1.3.1.76, 2.1.1.107
   H(+) + NADH(2-) + sirohydrochlorin <=> NAD(+) + dihydrosirohydrochlorin  (intracellular)
   Genes: SE2177

10. S-adenosyl-L-methionine:uroporphyrin-III C-methyltransferase (MNXR32574_i), EC 2.1.1.107
   H(+) + 2 S-adenosyl-L-homocysteine + dihydrosirohydrochlorin <=> 2 S-adenosyl-L-methionine + uroporphyrinogen III(8-)  (intracellular)
   Genes: SE1976 or SE2178

11. coproporphyrinogen-III:S-adenosyl-L-methionine oxidoreductase(decarboxylating) (MNXR1273_i), EC 1.3.99.22
   2 CO(2) + 2 5'-deoxyadenosine + protoporphyrinogen(2-) + 2 L-methionine zwitterion <=> 2 S-adenosyl-L-methionine + coproporphyrinogen III(4-)  (intracellular)
   Genes: SE1270 or MetaCyc_GCDG_1276_MONOMER

12. Uroporphyrinogen-III carboxy-lyase (MNXR5288_i), EC 4.1.1.37
   4 H(+) + uroporphyrinogen III(8-) <=> 4 CO(2) + coproporphyrinogen III(4-)  (intracellular)
   Genes: SE1513 or MetaCyc_GCDG_1527_MONOMER

13. Uroporphyrinogen I carboxy-lyase (MNXR5289_i), EC 4.1.1.37
   4 H(+) + uroporphyrinogen I <=> 4 CO(2) + coproporphyrinogen I  (intracellular)
   Genes: SE1513 or MetaCyc_GCDG_1527_MONOMER

14. Coproporphyrinogen:oxygen oxidoreductase(decarboxylating) (MNXR1272_i), EC 1.3.3.3
   2 H(+) + dioxygen + coproporphyrinogen III(4-) <=> 2 CO(2) + 2 H2O + protoporphyrinogen(2-)  (intracellular)
   Genes: SE1270 or MetaCyc_GCDG_1276_MONOMER

15. protoporphyrinogen-IX:oxygen oxidoreductase (MNXR56673_i), EC 1.3.3.4
   3 hydrogen peroxide + Protoporphyrin <=> protoporphyrinogen(2-) + 3 dioxygen  (intracellular)
   Genes: SE1511 or MetaCyc_GCDG_1765_MONOMER or MetaCyc_GCDG_1525_MONOMER

16. protoporphyrinogen IX:menaquinone oxidoreductase (MNXR61165_i), EC 1.3.5.3
   Protoporphyrin + 3 Menaquinol <=> protoporphyrinogen(2-) + 3 Menaquinone  (intracellular)
   Genes: SE1511

17. Hydroxymethylbilane hydro-lyase(cyclizing) (MNXR5287_i), EC 4.2.1.75
   H2O + uroporphyrinogen III(8-) <=> preuroporphyrinogen(8-)  (intracellular)
   Genes: SE1344

18. porphobilinogen:(4-[2-carboxyethyl]-3-[carboxymethyl]pyrrol-2-yl)methyltransferase (hydrolysing) (MNXR2980_i), EC 2.5.1.61, 4.2.1.24, 4.3.1.8
   H2O + 4 porphobilinogen(1-) <=> 4 NH4(+) + preuroporphyrinogen(8-)  (intracellular)
   Genes: SE1345

19. 5-aminolevulinate hydro-lyase (adding 5-aminolevulinate and cyclizing; porphobilinogen-forming) (MNXR4380_i), EC 4.2.1.24
   H(+) + 2 H2O + porphobilinogen(1-) <=> 2 5-aminolevulinate  (intracellular)
   Genes: SE1343 or MetaCyc_GCDG_1349_MONOMER

20. R05225 (MNXR36170_i), EC 6.3.5.10
   4 H(+) + 4 ADP + adenosylcobyrate + 4 L-glutamate + 4 phosphate <=> adenosylcob(III)yrinate a,c-diamide + 4 H2O + 4 ATP + 4 L-glutamine zwitterion  (intracellular)
   Genes: MetaCyc_GCDG_1621_MONOMER

Genes: SE1270, MetaCyc_GCDG_1276_MONOMER, SE0815, MetaCyc_GCDG_820_MONOMER, SE1512, MetaCyc_GCDG_819_MONOMER, MetaCyc_GCDG_1526_MONOMER, SE1578, SE1511, MetaCyc_GCDG_1765_MONOMER, MetaCyc_GCDG_1525_MONOMER, SE1513, MetaCyc_GCDG_1527_MONOMER, SE1344, SE1976, SE2178, SE1345, SE1343, MetaCyc_GCDG_1349_MONOMER, SE1342, SE1548, MetaCyc_GCDG_1348_MONOMER, MetaCyc_GCDG_1593_MONOMER, SE1347, MetaCyc_GCDG_1353_MONOMER, SE2177, MetaCyc_GCDG_2237_MONOMER, SE0814, SE0290, MetaCyc_GCDG_292_MONOMER, MetaCyc_GCDG_1621_MONOMER